Pathway: Polyketide sugar unit biosynthesis - Escherichia coli O152:H28 SE11 (commensal)
KEGG pathway ecy00523
Organism: Escherichia coli O152:H28 SE11 (commensal) (Prokaryotes > Bacteria > Enterobacteria > Escherichia)
The steps and any description are KEGG's general ones. This genome's genes are matched to them by orthology.
Class: Metabolism > Metabolism of terpenoids and polyketides

dTDP-L-Rha biosynthesis, Glc-1P => dTDP-L-Rha (module M00793, partly present)
(1) D-Glucose 1-phosphate => dTDP-glucose. dTTP + D-Glucose 1-phosphate <=> Diphosphate + dTDP-glucose (R02328, EC 2.7.7.24). Catalysed by glucose-1-phosphate thymidylyltransferase: ECSE_4072.
(2) dTDP-glucose => dTDP-4-oxo-6-deoxy-D-glucose. dTDP-glucose <=> dTDP-4-oxo-6-deoxy-D-glucose + H2O (R06513, EC 4.2.1.46). Catalysed by dTDP-glucose 4,6-dehydratase: ECSE_4071.
(3) dTDP-4-oxo-6-deoxy-D-glucose => dTDP-4-dehydro-beta-L-rhamnose. Reaction R06514. No gene is listed for this step.
(4) dTDP-4-dehydro-beta-L-rhamnose => dTDP-L-rhamnose. Reaction R02777. No gene is listed for this step.

Compounds on the reference map, across all species
D-Glucose 1-phosphate; dTDP-4-dehydro-beta-L-rhamnose; dTDP-glucose; dTDP-6-deoxy-beta-L-talose; dTDP-L-rhamnose; dTDP-4-amino-4,6-dideoxy-D-glucose; dTDP-D-glucuronate; dTDP-3,4-dioxo-2,6-dideoxy-D-glucose; dTDP-D-fucose; dTDP-4-dimethylamino-4,6-dideoxy-5-C-methyl-D-allose; dTDP-4-oxo-5-C-methyl-L-rhamnose; dTDP-4-amino-4,6-dideoxy-5-C-methyl-D-allose; dTDP-4-oxo-6-deoxy-D-glucose; dTDP-3-oxo-6-deoxy-D-glucose; dTDP-3-oxo-4,6-dideoxy-D-glucose; dTDP-3-amino-3,4,6-trideoxy-D-glucose; dTDP-D-desosamine; dTDP-6-deoxy-D-allose; dTDP-3-methyl-4-oxo-2,6-dideoxy-L-allose; dTDP-L-mycarose; Maltol; dTDP-L-megosamine; dTDP-L-olivose; dTDP-L-oleandrose; dTDP-4-oxo-2,6-dideoxy-D-glucose; dTDP-3-amino-3,6-dideoxy-D-glucose; dTDP-4-oxo-6-deoxy-D-allose; dTDP-4-oxo-2,6-dideoxy-L-mannose; dTDP-4-oxo-2,6-dideoxy-D-allose; dTDP-D-mycaminose; dTDP-3-amino-2,3,6-trideoxy-4-keto-D-glucose; dTDP-5-dimethyl-L-lyxose; dTDP-3-oxo-2,6-dideoxy-D-glucose; dTDP-2,6-dideoxy-D-kanosamine; dTDP-D-angolosamine; dTDP-4-oxo-2,3,6-trideoxy-D-glucose; dTDP-4-amino-2,3,4,6-tetradeoxy-D-glucose; dTDP-D-forosamine; dTDP-3-methyl-4-oxo-2,6-dideoxy-D-glucose; dTDP-3-amino-3,6-dideoxy-alpha-D-galactopyranose; dTDP-3-dimethylamino-3,6-dideoxy-alpha-D-galactopyranose; dTDP-3-dehydro-6-deoxy-alpha-D-galactopyranose; dTDP-3-acetamido-3,6-dideoxy-alpha-D-galactopyranose; dTDP-alpha-D-fucofuranose; dTDP-3-O-methyl-4-oxo-2,6-dideoxy-L-mannose; dTDP-3-N,N-dimethylamino-2,3,6-trideoxy-4-keto-D-glucose; dTDP-3-N,N-dimethylamino-4-oxo-2,3,6-trideoxy-L-allose; dTDP-4-hydroxyamino-4,6-dideoxy-alpha-D-glucose; dTDP-4-deoxy-4-thio-alpha-D-digitoxose; dTDP-3-O-methyl-beta-L-rhamnose; dTDP-4-oxo-alpha-D-xylose; dTDP-4-oxo-2-deoxy-alpha-D-pentos-2-ene; dTDP-4-oxo-2-deoxy-beta-L-xylose; dTDP-4-amino-2,4-dideoxy-beta-L-xylose; dTDP-4-methylamino-2,4-dideoxy-beta-L-xylose; dTDP-4-ethylamino-3-O-methyl-2,4-dideoxy-L-threo-pentopyranose; dTDP-3-methyl-4-oxo-alpha-D-ribopyranose; dTDP-madurosamine

Related pathways
- Novobiocin biosynthesis; Amino sugar and nucleotide sugar metabolism; Streptomycin biosynthesis
